Pathway: Degradation of aromatic compounds - Tuanshanicoccus lijuaniae
KEGG pathway tlj01220
Organism: Tuanshanicoccus lijuaniae (Prokaryotes > Bacteria > Bacilli > Tuanshanicoccus)
Projected from a reference pathway through KEGG orthologs, so not all of it need apply to this organism.
Only part of this genome's gene assignments is listed here.
Class: Pathway map

## Reactions
Catechol => 2-Hydroxymuconate semialdehyde. Catechol + Oxygen <=> 2-Hydroxymuconate semialdehyde (R00816, EC 1.13.11.2). Catalysed by catechol 2,3-dioxygenase: I4Q36_04125.
Acetaldehyde => Acetyl-CoA. Acetaldehyde + CoA + NAD+ <=> Acetyl-CoA + NADH + H+ (R00228, EC 1.2.1.10). Catalysed by acetaldehyde dehydrogenase / alcohol dehydrogenase: adhE (I4Q36_06395).
4-Methylcatechol => 2-Hydroxy-5-methyl-cis,cis-muconic semialdehyde. 4-Methylcatechol + Oxygen <=> 2-Hydroxy-5-methyl-cis,cis-muconic semialdehyde (R05295, EC 1.13.11.2). Catalysed by catechol 2,3-dioxygenase: I4Q36_04125.
2,3-Dihydroxytoluene => 2-Hydroxy-6-keto-2,4-heptadienoate. 2,3-Dihydroxytoluene + Oxygen <=> 2-Hydroxy-6-keto-2,4-heptadienoate (R04089, EC 1.13.11.2). Catalysed by catechol 2,3-dioxygenase: I4Q36_04125.
3-Vinylcatechol => 2-Hydroxy-6-oxoocta-2,4,7-trienoate. 3-Vinylcatechol + Oxygen <=> 2-Hydroxy-6-oxoocta-2,4,7-trienoate (R05404, EC 1.13.11.2). Catalysed by catechol 2,3-dioxygenase: I4Q36_04125.
1-Hydroxymethylnaphthalene => 1-Naphthaldehyde. 1-Hydroxymethylnaphthalene + NAD+ <=> 1-Naphthaldehyde + NADH + H+ (R06917, EC 1.1.1.1). Catalysed by acetaldehyde dehydrogenase / alcohol dehydrogenase: adhE.
(2-Naphthyl)methanol => 2-Naphthaldehyde. (2-Naphthyl)methanol + NAD+ <=> 2-Naphthaldehyde + NADH + H+ (R06927, EC 1.1.1.1). Catalysed by acetaldehyde dehydrogenase / alcohol dehydrogenase: adhE.
